SRR9220802.asm1 (Gibbons-Lab/2021_microbiome_course_data): Cell Wall/Membrane/Envelope Metabolism
Organism: an organism or community that the file does not name
3 reactions and 2 genes.
The model file names no subsystems; reactions are grouped by the subsystem or pathway that their identifiers have in BiGG, VMH, KEGG or MetaCyc, so a group may be only a fragment of its pathway.

reaction | equation | compartment | EC | gene rule | PMID
UAGDP_1: UDP-N-acetylglucosamine diphosphorylase | N-Acetyl-D-glucosamine 1-phosphate + UTP + H+ → Diphosphate + UDP-N-acetyl-D-glucosamine | cytosol | - | k141_16_177 | -
UAGCVT_1: UDP-N-acetylglucosamine 1-carboxyvinyltransferase | Phosphoenolpyruvate + UDP-N-acetyl-D-glucosamine → Phosphate + UDP-N-acetyl-3-O-(1-carboxyvinyl)-D-glucosamine | cytosol | - | k141_10_293 | -
UAGPT2_1: UDP-N-acetylglucosamine-N-acetylmuramyl-(pentapeptide)pyrophosphoryl-undecaprenol N-acetylglucosamine transferase | Undecaprenyl-diphospho-N-acetylmuramoyl-L-alanyl-gamma-D-glutamyl-L-lysyl-D-alanyl-D-alanine + UDP-N-acetyl-D-glucosamine ⇌ Undecaprenyl-diphospho-N-acetylmuramoyl-(N-acetylglucosamine)-L-alanyl-gamma-D-glutamyl-L-lysyl-D-alanyl-D-alanine + UDP + H+ | cytosol | - | - | -